Riboflavin metabolism in an organism or community that the file does not name
Subsystem of Pseudomonas_SEED_model (YongNie-PKU/GSMM-models), a genome-scale metabolic model of an organism or community that the file does not name. It holds 9 reactions and 9 genes.
The model file names no subsystems; reactions are grouped by the subsystem or pathway that their identifiers have in BiGG, VMH, KEGG or MetaCyc, so a group may be only a fragment of its pathway.

1. D ribulose 5 phosphate formate lyase L 3 4 dihydroxybutan 2 one 4 phosphate forming, EC 4.1.99.12
   D-Ribulose5-phosphate -> Formate + H+ + 3-4-dihydroxy-2-butanone4-phosphate  (cytosol_0)
   Genes: (QKJ36257.1 or QKJ34125.1 or QKJ34131.1) and (QKJ36257.1 or QKJ34125.1)

2. 5 amino 6 D ribitylaminouracil butanedionetransferase, EC 2.5.1.78
   4--1-D-Ribitylamino-5-aminouracil + 3-4-dihydroxy-2-butanone4-phosphate <-> 2 H2O + Phosphate + H+ + 6-7-Dimethyl-8--1-D-ribityllumazine  (cytosol_0)
   Genes: QKJ34126.1

3. 6 7 Dimethyl 8 1 D ribityllumazine 6 7 dimethyl 8 1 D ribityllumazine 2 3 butanediyltransferase, EC 2.5.1.9
   H+ + 2 6-7-Dimethyl-8--1-D-ribityllumazine -> Riboflavin + 4--1-D-Ribitylamino-5-aminouracil  (cytosol_0)
   Genes: QKJ34124.1

4. ATP:riboflavin 5'-phosphotransferase, EC 2.7.1.26
   ATP + Riboflavin <-> ADP + FMN + H+  (cytosol_0)
   Genes: QKJ37837.1 and QKJ37837.1

5. ATP:FMN adenylyltransferase, EC 2.7.7.2
   ATP + FMN -> PPi + FAD  (cytosol_0)
   Genes: QKJ37837.1 and QKJ37837.1

6. GTP 7 8 8 9 dihydrolase diphosphate forming, EC 3.5.4.25
   3 H2O + GTP -> PPi + Formate + 3 H+ + 2,5-Diamino-6-(5'-phosphoribosylamino)-4-pyrimidineone  (cytosol_0)
   Genes: QKJ36257.1 or QKJ34131.1 or QKJ34125.1

7. 2 5 Diamino 6 hydroxy 4 5 phosphoribosylamino pyrimidine 2 aminohydrolase, EC 3.5.4.26
   H2O + H+ + 2,5-Diamino-6-(5'-phosphoribosylamino)-4-pyrimidineone -> NH3 + 5-Amino-6--5-phosphoribosylaminouracil  (cytosol_0)
   Genes: (QKJ34123.1 and QKJ34123.1) or QKJ37943.1 or QKJ36806.1

8. 5-amino-6-(5-phosphoribitylamino)uracil:NADP+ 1'-oxidoreductase, EC 1.1.1.193
   NADP + 5-Amino-6--5-phosphoribitylaminouracil <-> NADPH + H+ + 5-Amino-6--5-phosphoribosylaminouracil  (cytosol_0)
   Genes: QKJ34123.1 or QKJ34123.1

9. pyrimidine phosphatase, EC 3.1.3.-, 3.1.3.104
   5-Amino-6--5-phosphoribitylaminouracil + H2O -> 4--1-D-Ribitylamino-5-aminouracil + Phosphate  (cytosol_0)
   Genes: unknown gene